Lactobacillus crispatus MV-3A-US (Tjmoutinho/Lactobacillus): Exchange and demand reactions
Organism: Lactobacillus crispatus
94 reactions.

Boundary reactions, extracellular, both ways: H+; L-methionine R-oxide; Pb; Glycine; L-alanylglycine; ala-L-Thr-L; ala-L-glu-L; Salicin; Cd2+; GLUM; D-Fructose; Glycerol-3-phosphate; H2O; Cu2+; D-Mannitol; Cys-Gly; NH3; Maltose; Glycerol; Gly-Met; Phosphate; L-Methionine; Zn2+; ala-L-asp-L; Sucrose; Dulcose; Gly-Phe; D-Serine; L-Glutamate; GABA; L-Serine; D-Methionine; N-Acetyl-D-glucosamine; Gly-Cys; Ursin; XAN; Gly-Gln; Riboflavin; Amylotriose; Sorbitol; D-Alanine; Mg; L-Malate; Na+; D-Mannose; Gly-Tyr; fe3; Mn2+; Co2+; L-Methionine S-oxide; 2-Oxoglutarate; Hg2+; Ala-Leu; gly-asp-L; D-Glucose; TRHL; HYXN; gly-pro-L; Maltohexaose; Gly-Leu; O2; gly-glu-L; Ala-Gln; Uracil; L-Glutamine; met-L-ala-L; gly-asn-L; K+; Ala-His; Thiamin; CELB; CO2; Sulfate; L-Arginine; Menaquinone 7; Cobinamide; Cl-; L-Tryptophan; meso-2,6-Diaminopimelate; Folate; NADP; Ca2+; L-Lysine; Dephospho-CoA; Guanosine; L-Isoleucine; L-Valine; Heme; CoA; ocdca; Spermidine; Lanosterol; Putrescine.

Boundary reactions, cytosol, both ways: Biomass.